Fructose and mannose metabolism - Pseudomonas aeruginosa PAO581
KEGG pathway paeo00051
Organism: Pseudomonas aeruginosa PAO581 (Prokaryotes > Bacteria > other Gammaproteobacteria > Pseudomonas)
Projected from a reference pathway through KEGG orthologs, so not all of it need apply to this organism.
Class: Metabolism > Carbohydrate metabolism

[GDP-Man biosynthesis, Fru-6P => GDP-Man (module M01000, complete in this genome)]
1) D-Fructose 6-phosphate <=> D-Mannose 6-phosphate. D-Mannose 6-phosphate <=> D-Fructose 6-phosphate (R00772, EC 5.3.1.8). Catalysed by mannose-1-phosphate guanylyltransferase / mannose-6-phosphate isomerase: M801_3539, M801_2303, M801_5505.
2) D-Mannose 6-phosphate <=> D-Mannose 1-phosphate (R01818, EC 5.4.2.8). Catalysed by phosphomannomutase / phosphoglucomutase: algC (M801_5367).
3) D-Mannose 1-phosphate => GDP-mannose. GTP + D-Mannose 1-phosphate <=> Diphosphate + GDP-mannose (R00885, EC 2.7.7.13). Catalysed by mannose-1-phosphate guanylyltransferase / mannose-6-phosphate isomerase: M801_3539, M801_2303, M801_5505.

[GDP-D-Rha biosynthesis, GDP-Man => GDP-D-Rha (module M01018, complete in this genome)]
1) GDP-mannose => GDP-4-dehydro-6-deoxy-D-mannose. GDP-mannose <=> GDP-4-dehydro-6-deoxy-D-mannose + H2O (R00888, EC 4.2.1.47). Catalysed by GDPmannose 4,6-dehydratase: gmd (M801_5506).
2) GDP-4-dehydro-6-deoxy-D-mannose <=> GDP-6-deoxy-D-mannose. GDP-6-deoxy-D-mannose + NAD+ <=> GDP-4-dehydro-6-deoxy-D-mannose + NADH + H+ (R03397, EC 1.1.1.281). Catalysed by GDP-4-dehydro-6-deoxy-D-mannose reductase: M801_5507. Alternatively: GDP-6-deoxy-D-mannose + NADP+ <=> GDP-4-dehydro-6-deoxy-D-mannose + NADPH + H+ (R03399, EC 1.1.1.281). Catalysed by GDP-4-dehydro-6-deoxy-D-mannose reductase: M801_5507.

[Further reactions]
* D-Fructose 1,6-bisphosphate => D-Fructose 6-phosphate. D-Fructose 1,6-bisphosphate + H2O <=> D-Fructose 6-phosphate + Orthophosphate (R00762, EC 3.1.3.11). Catalysed by fructose-1,6-bisphosphatase I: M801_5148.
* D-Fructose 1,6-bisphosphate <=> D-Glyceraldehyde 3-phosphate. D-Fructose 1,6-bisphosphate <=> Glycerone phosphate + D-Glyceraldehyde 3-phosphate (R01068, EC 4.1.2.13). Catalysed by fructose-bisphosphate aldolase, class II: fba (M801_568).
* D-Glyceraldehyde 3-phosphate <=> Glycerone phosphate (R01015, EC 5.3.1.1). Catalysed by triosephosphate isomerase (TIM): tpiA (M801_4778).
* D-Fructose 1-phosphate <=> Glycerone phosphate + D-Glyceraldehyde (R02568, EC 4.1.2.13). Catalysed by fructose-bisphosphate aldolase, class II: fba.
* D-Fructose 1-phosphate => D-Fructose 1,6-bisphosphate. ATP + D-Fructose 1-phosphate <=> ADP + D-Fructose 1,6-bisphosphate (R13203, EC 2.7.1.56). Catalysed by 1-phosphofructokinase: pfkB (M801_3549).
* D-Fructose => D-Fructose 1-phosphate. Protein N(pi)-phospho-L-histidine + D-Fructose <=> Protein histidine + D-Fructose 1-phosphate (R03232, EC 2.7.1.202). Catalysed by fructose PTS system EIIBC or EIIC component: M801_3548.
* GDP-mannose => GDP-D-mannuronate. GDP-mannose + H2O + 2 NAD+ <=> GDP-D-mannuronate + 2 NADH + 2 H+ (R00880, EC 1.1.1.132). Catalysed by GDP-mannose 6-dehydrogenase: algD (M801_3528).
* GDP-D-mannuronate => (beta-D-Mannuronate)n. GDP-D-mannuronate + (beta-D-Mannuronate)n <=> (beta-D-Mannuronate)n + GDP (R08692, EC 2.4.1.33). Catalysed by mannuronan synthase: M801_3529; mannuronan synthase: alg44 (M801_3530).
* (beta-D-Mannuronate)n <=> (Alginate)n (R08693, EC 5.1.3.37). Catalysed by mannuronan 5-epimerase: algG (M801_3533).
* (Alginate)n <=> Oligouronide with 4-deoxy-alpha-L-erythro-hex-4-enopyranuronosyl group (R03706, EC 4.2.2.3). Catalysed by poly(beta-D-mannuronate) lyase: algL (M801_3535).
* L-Fuculose 1-phosphate => (S)-Lactaldehyde + Glycerone phosphate. L-Fuculose 1-phosphate <=> Glycerone phosphate + (S)-Lactaldehyde (R02262, EC 4.1.2.17). Catalysed by L-fuculose-phosphate aldolase: M801_230.

[Modules complete in this genome]
* GDP-Man biosynthesis, Fru-6P => GDP-Man (M01000)
* GDP-D-Rha biosynthesis, GDP-Man => GDP-D-Rha (M01018)
